S58_minglc_871_04-11-2021 (andreas-wagner-uzh/community-assembly-2022): Ubiquinone and other terpenoid-quinone biosynthesis
Organism: an organism or community that the file does not name
3 reactions.
The model file names no subsystems; reactions are grouped by the subsystem or pathway that their identifiers have in BiGG, VMH, KEGG or MetaCyc, so a group may be only a fragment of its pathway.

- HPL → H2O + 4-Coumarate in the cytosol. 4-hydroxycinnamate formation, no gene assigned.
- NADPH + O2 + H+ + 2-Octaprenylphenol → H2O + NADP + 2-Octaprenyl-6-hydroxyphenol in the cytosol. rxn03394, no gene assigned.
- H2O + NAD + CoA + 4-Coumaroyl-CoA → NADH + Acetyl-CoA + H+ + 4-Hydroxybenzoyl-CoA in the cytosol. R08767, no gene assigned.